EMBL GEMs Desulfovibrio legallii KHC7: NAD Metabolism
Organism: Desulfovibrio legallii KHC7
5 reactions and 2 genes.
The model file names no subsystems; reactions are grouped by the subsystem or pathway that their identifiers have in BiGG, VMH, KEGG or MetaCyc, so a group may be only a fragment of its pathway.

1. Nicotinate-mononucleotide adenylyltransferase, EC 6.3.5.1
   ATP + Deamino-NAD+ + L-Glutamine + H2O -> AMP + L-Glutamate + H+ + NAD+ + Diphosphate  (cytosol)
   Genes: WP_092154746.1

2. Nicotinamide ribonucleotide phosphohydrolase, EC 3.1.3.5
   H2O + NMN -> Phosphate + N Ribosylnicotinamide C11H15N2O5  (cytosol)

3. Purine nucleoside phosphorylase, EC 2.4.2.1
   Phosphate + N Ribosylnicotinamide C11H15N2O5 <-> H+ + Nicotinamide + Alpha-D-Ribose 1-phosphate  (cytosol)
   Genes: WP_092155095.1

4. Nucleotide phosphatase, EC 2.4.2.1
   H+ + Nicotinate + Alpha-D-Ribose 1-phosphate -> Phosphate + Nicotinate D-ribonucleoside  (cytosol)
   Genes: WP_092155095.1

5. Nicotinate D-ribonucleotide synthase (ATP), EC 2.7.1.173
   ATP + Nicotinate D-ribonucleoside -> ADP + H+ + Nicotinate D-ribonucleotide  (cytosol)